Pathway: Arginine biosynthesis - Prochlorococcus marinus MIT 9515
KEGG pathway pmc00220
Organism: Prochlorococcus marinus MIT 9515 (Prokaryotes > Bacteria > Cyanobacteriota > Prochlorococcus)
The steps and any description are KEGG's general ones. This genome's genes are matched to them by orthology.
Class: Metabolism > Amino acid metabolism

Ornithine biosynthesis, glutamate => ornithine (module M00028, complete in this genome):
1) L-Glutamate => N-Acetyl-L-glutamate. Acetyl-CoA + L-Glutamate <=> CoA + N-Acetyl-L-glutamate (R00259, EC 2.3.1.1). Catalysed by glutamate N-acetyltransferase / amino-acid N-acetyltransferase: argJ (P9515_00571).
2) N-Acetyl-L-glutamate => N-Acetyl-L-glutamate 5-phosphate. ATP + N-Acetyl-L-glutamate <=> ADP + N-Acetyl-L-glutamate 5-phosphate (R02649, EC 2.7.2.8). Catalysed by acetylglutamate kinase: argB (P9515_05631).
3) N-Acetyl-L-glutamate 5-phosphate => N-Acetyl-L-glutamate 5-semialdehyde. N-Acetyl-L-glutamate 5-semialdehyde + Orthophosphate + NADP+ <=> N-Acetyl-L-glutamate 5-phosphate + NADPH + H+ (R03443, EC 1.2.1.38). Catalysed by N-acetyl-gamma-glutamyl-phosphate reductase: argC (P9515_09741).
4) N-Acetyl-L-glutamate 5-semialdehyde => N-Acetylornithine. N-Acetylornithine + 2-Oxoglutarate <=> N-Acetyl-L-glutamate 5-semialdehyde + L-Glutamate (R02283, EC 2.6.1.11). Catalysed by acetylornithine/N-succinyldiaminopimelate aminotransferase: argD (P9515_14621).
5) N-Acetylornithine <=> L-Ornithine. N-Acetylornithine + L-Glutamate <=> L-Ornithine + N-Acetyl-L-glutamate (R02282, EC 2.3.1.35). Catalysed by glutamate N-acetyltransferase / amino-acid N-acetyltransferase: argJ.

Arginine biosynthesis, ornithine => arginine (module M00844, complete in this genome):
1) Carbamoyl phosphate + L-Ornithine => L-Citrulline. Carbamoyl phosphate + L-Ornithine <=> Orthophosphate + L-Citrulline (R01398, EC 2.1.3.3). Catalysed by ornithine carbamoyltransferase: argF (P9515_14241).
2) L-Citrulline + L-Aspartate => N-(L-Arginino)succinate. ATP + L-Citrulline + L-Aspartate <=> AMP + Diphosphate + N-(L-Arginino)succinate (R01954, EC 6.3.4.5). Catalysed by argininosuccinate synthase: argG (P9515_18981).
3) N-(L-Arginino)succinate => L-Arginine + Fumarate. N-(L-Arginino)succinate <=> Fumarate + L-Arginine (R01086, EC 4.3.2.1). Catalysed by argininosuccinate lyase: argH (P9515_00111).

Ornithine-ammonia cycle (module M00978, partly present):
1) Ammonia => L-Glutamine. ATP + L-Glutamate + Ammonia <=> ADP + Orthophosphate + L-Glutamine (R00253, EC 6.3.1.2). Catalysed by glutamine synthetase: glnA (P9515_10031).
2) L-Glutamine => Carbamoyl phosphate. 2 ATP + L-Glutamine + HCO3- + H2O <=> 2 ADP + Orthophosphate + L-Glutamate + Carbamoyl phosphate (R00575, EC 6.3.5.5). Catalysed by carbamoyl-phosphate synthase large subunit: carB (P9515_09001); carbamoyl-phosphate synthase small subunit: carA (P9515_10341).
3) Carbamoyl phosphate => L-Citrulline. Reaction R01398 (argF), as in step 1 of module M00844.
4) L-Citrulline => N-(L-Arginino)succinate. Reaction R01954 (argG), as in step 2 of module M00844.
5) N-(L-Arginino)succinate => L-Arginine. Reaction R01086 (argH), as in step 3 of module M00844.
6) L-Arginine => CO2 + Ammonia. Reaction R13308. No gene is listed for this step.

Further reactions:
  L-Glutamine => Ammonia. L-Glutamine + H2O <=> L-Glutamate + Ammonia (R00256, EC 3.5.1.2, 6.3.5.5). Catalysed by carbamoyl-phosphate synthase large subunit: carB; carbamoyl-phosphate synthase small subunit: carA; phosphoribosylformylglycinamidine synthase subunit PurQ / glutaminase: P9515_08021.
  2-Oxoglutarate => L-Glutamate. L-Aspartate + 2-Oxoglutarate <=> Oxaloacetate + L-Glutamate (R00355, EC 2.6.1.1). Catalysed by aspartate aminotransferase: aspC (P9515_07471).

Modules complete in this genome:
  Ornithine biosynthesis, glutamate => ornithine (M00028)
  Arginine biosynthesis, ornithine => arginine (M00844)
